One subsystem of AGORA2 Escherichia coli FVEC1302, a genome-scale metabolic model of Escherichia coli FVEC1302, version 2.01: 16 reactions and 19 genes.

reaction | equation | compartment | EC | gene rule | PMID
ATP:2-deoxy-5-hydroxymethylcytidine-5-diphosphate phosphotransferase | 2-Deoxy-5-hydroxymethylcytidine-5-diphosphate + ATP <=> 2-Deoxy-5-hydroxymethylcytidine-5-triphosphate + ADP | cytosol | - | WP_000963837.1 | -
Cytosine Deaminase | cytosine + H2O + H+ => Ammonium + uracil | cytosol | 3.5.4.1 | WP_001309292.1 or ECFG_RS20025 | -
Pyrimidine-Nucleoside Phosphorylase (Uracil) | phosphate + Uridine <=> alpha-D-Ribose 1-phosphate + uracil | cytosol | 2.4.2.2, 2.4.2.3 | ECFG_RS01100 or WP_000045180.1 | -
dCTP aminohydrolase (dUMP-forming) | dCTP + 2 H2O => dUMP + Ammonium + Diphosphate | cytosol | - | ECFG_RS10425 or WP_000553553.1 | -
5-Nucleotidase (dUMP) | dUMP + H2O => Deoxyuridine + phosphate | cytosol | 3.1.3.5, 3.1.3.89 | (ECFG_RS00570 or ECFG_RS19345) or ECFG_RS07120 | -
Dihydropyrimidinase (5, 6-Dihydrouracil) | 5,6-dihydrouracil + H2O => N-carbamoyl-beta-alaninate + H+ | cytosol | 3.5.2.2 | ECFG_RS23705 | -
Dihydropyrimidinase (Dihydrothymine) | 5,6-dihydrothymine + H2O => 3-Ureidoisobutyrate + H+ | cytosol | 3.5.2.2 | ECFG_RS23705 | -
DUTP Diphosphatase | dUTP + H2O => dUMP + H+ + Diphosphate | cytosol | 3.6.1.-, 3.6.1.23, 3.6.1.9 | (WP_000976070.1 or ECFG_RS02060) or (ECFG_RS05005 or WP_001305111.1 or WP_001309379.1) | -
5-Methylcytosine aminohydrolase | 5-Methylcytosine + H2O + H+ => Ammonium + Thymine | cytosol | 3.5.4.1 | ECFG_RS20025 or WP_001309292.1 | -
Thymidine Phosphorylase | phosphate + Thymidine <=> 2-Deoxy-D-ribose 1-phosphate + Thymine | cytosol | 2.4.2.2, 2.4.2.4 | WP_000477811.1 or ECFG_RS22400 | -
5-Nucleotidase (UMP) | H2O + UMP => phosphate + Uridine | cytosol | 3.1.3.5 | ECFG_RS00570 or ECFG_RS19345 | -
5-Nucleotidase (dCMP) | dCMP + H2O => Deoxycytidine + phosphate | cytosol | 3.1.3.5, 3.1.3.89 | ECFG_RS19345 or ECFG_RS00570 | -
Deoxycytidine Deaminase | Deoxycytidine + H2O + H+ => Deoxyuridine + Ammonium | cytosol | 3.5.4.5 | (WP_000553553.1 or ECFG_RS10425) or ECFG_RS19100 | -
5-Nucleotidase (CMP) | CMP + H2O => Cytidine + phosphate | cytosol | 3.1.3.5, 3.1.3.91 | ECFG_RS19345 or ECFG_RS00570 | -
Cytidine Deaminase | Cytidine + H2O + H+ => Ammonium + Uridine | cytosol | 3.5.4.5 | (WP_000553553.1 or ECFG_RS10425) or ECFG_RS19100 | -
5-Nucleotidase (dTMP) | dTMP + H2O => phosphate + Thymidine | cytosol | 3.1.3.35, 3.1.3.5, 3.1.3.89 | ECFG_RS00570 or ECFG_RS19345 | -

Genes: WP_000963837.1, WP_001309292.1, ECFG_RS20025, WP_000553553.1, ECFG_RS10425, ECFG_RS19100, ECFG_RS23705, WP_000976070.1, ECFG_RS02060, ECFG_RS05005, WP_001305111.1, WP_001309379.1, ECFG_RS00570, ECFG_RS19345, ECFG_RS07120, ECFG_RS01100, WP_000045180.1, WP_000477811.1, ECFG_RS22400

Subsystem: Pyrimidine catabolism